A KEGG organism pathway
Organism: Helicobacter pylori PeCan4 (Prokaryotes > Bacteria > Campylobacterota > Helicobacter)
Projected from a reference pathway through KEGG orthologs, so not all of it need apply to this organism.

Genes
HPPC_r08193: 16S ribosomal RNA [K01977]
HPPC_r08195: 16S ribosomal RNA [K01977]
HPPC_r08197: 23S ribosomal RNA [K01980]
HPPC_r08199: 23S ribosomal RNA [K01980]
HPPC_r08189: 5S ribosomal RNA [K01985]
HPPC_r08191: 5S ribosomal RNA [K01985]
rpsA (HPPC_05110): 30S ribosomal protein S1 [K02945]
rpsB (HPPC_07860): 30S ribosomal protein S2 [K02967]
rpsC (HPPC_06460): 30S ribosomal protein S3 [K02982]
rpsD (HPPC_06365): 30S ribosomal protein S4 [K02986]
rpsE (HPPC_06405): 30S ribosomal protein S5 [K02988]
rpsF (HPPC_06115): 30S ribosomal protein S6 [K02990]
HPPC_05835: 30S ribosomal protein S7 [K02992]
rpsH (HPPC_06420): 30S ribosomal protein S8 [K02994]
rpsI (HPPC_00420): 30S ribosomal protein S9 [K02996]
rpsJ (HPPC_06495): 30S ribosomal protein S10 [K02946]
HPPC_06370: 30S ribosomal protein S11 [K02948]
rpsL (HPPC_05840): 30S ribosomal protein S12 [K02950]
rpsM (HPPC_06375): 30S ribosomal protein S13 [K02952]
rpsN (HPPC_06425): 30S ribosomal protein S14 [K02954]
rpsO (HPPC_02055): 30S ribosomal protein S15 [K02956]
rpsP (HPPC_05605): 30S ribosomal protein S16 [K02959]
rpsQ (HPPC_06445): 30S ribosomal protein S17 [K02961]
rpsR (HPPC_06105): 30S ribosomal protein S18 [K02963]
rpsS (HPPC_06470): 30S ribosomal protein S19 [K02965]
rpsT (HPPC_00385): 30S ribosomal protein S20 [K02968]
rpsU (HPPC_02785): 30S ribosomal protein S21 [K02970]
rplA (HPPC_05865): 50S ribosomal protein L1 [K02863]
rplB (HPPC_06475): 50S ribosomal protein L2 [K02886]
rplC (HPPC_06490): 50S ribosomal protein L3 [K02906]
rplD (HPPC_06485): 50S ribosomal protein L4 [K02926]
rplE (HPPC_06430): 50S ribosomal protein L5 [K02931]
rplF (HPPC_06415): 50S ribosomal protein L6 [K02933]
rplI (HPPC_02525): 50S ribosomal protein L9 [K02939]
rplJ (HPPC_05860): 50S ribosomal protein L10 [K02864]
rplK (HPPC_05870): 50S ribosomal protein L11 [K02867]
rplL (HPPC_05855): 50S ribosomal protein L7/L12 [K02935]
rplM (HPPC_00425): 50S ribosomal protein L13 [K02871]
rplN (HPPC_06440): 50S ribosomal protein L14 [K02874]
rplO (HPPC_06400): 50S ribosomal protein L15 [K02876]
rplP (HPPC_06455): 50S ribosomal protein L16 [K02878]
rplQ (HPPC_06355): 50S ribosomal protein L17 [K02879]
rplR (HPPC_06410): 50S ribosomal protein L18 [K02881]
rplS (HPPC_05585): 50S ribosomal protein L19 [K02884]
rplT (HPPC_00635): 50S ribosomal protein L20 [K02887]
rplU (HPPC_01505): 50S ribosomal protein L21 [K02888]
rplV (HPPC_06465): 50S ribosomal protein L22 [K02890]
rplW (HPPC_06480): 50S ribosomal protein L23 [K02892]
rplX (HPPC_06435): 50S ribosomal protein L24 [K02895]
HPPC_07340: 50S ribosomal protein L25/general stress protein Ctc [K02897]
rpmA (HPPC_01510): 50S ribosomal protein L27 [K02899]
rpmB (HPPC_02415): 50S ribosomal protein L28 [K02902]
HPPC_06450: 50S ribosomal protein L29 [K02904]
rpmE (HPPC_02730): 50S ribosomal protein L31 [K02909]
rpmF (HPPC_01000): 50S ribosomal protein L32 [K02911]
rpmG (HPPC_05885): 50S ribosomal protein L33 [K02913]
rpmH (HPPC_07060): 50S ribosomal protein L34 [K02914]
rpmI (HPPC_00630): 50S ribosomal protein L35 [K02916]
HPPC_06380: hypothetical protein [K02919]

Name of this pathway: Ribosome - Helicobacter pylori PeCan4
KEGG pathway hpc03010
Class: Genetic Information Processing > Translation
